Model Exported from COBRA Toolbox (emilpaulitz/PCM): MetaCyc:starch biosynthesis
Organism: an organism or community that the file does not name
4 reactions and 7 genes.

1. alpha-D-Glucose 6-phosphate ketol-isomerase, EC 5.3.1.9
   alpha-D-Glucose 6-phosphate <=> D-Fructose 6-phosphate  (chloroplast)
   Genes: ATAre_2_4G31440

2. Phosphoglucomutase, EC 5.4.2.2
   beta-D-glucose 6-phosphate <=> Glucose 1-phosphate  (chloroplast)
   Genes: ATAre_2_5G50170

3. alpha-D-glucose 1,6-phosphomutase, EC 5.4.2.2
   2 H+, proton + Glucose 1-phosphate <=> D-Glucose 6-phosphate  (chloroplast)
   Genes: ATAre_2_5G50170

4. G1P adenylyltransferase, EC 2.7.7.27
   Adenosine 5-triphosphate + H+, proton + Glucose 1-phosphate => Diphosphate, Pyrophosphate + ADP-Glucose  (chloroplast)
   Genes: (ATAre_2_1G14430 and At1g27680) or (ATAre_2_1G14430 and ATAre_2_2G21420) or (ATAre_2_1G14430 and ATAre_2_5G26670) or (At1g27680 and ATAre_2_5G46860) or (ATAre_2_2G21420 and ATAre_2_5G46860) or (ATAre_2_5G26670 and ATAre_2_5G46860)

Genes: ATAre_2_4G31440, ATAre_2_5G50170, ATAre_2_1G14430, At1g27680, ATAre_2_2G21420, ATAre_2_5G26670, ATAre_2_5G46860